Pathway: Nucleotide metabolism - Cedecea neteri SSMD04
KEGG pathway cnt01232
Organism: Cedecea neteri SSMD04 (Prokaryotes > Bacteria > Enterobacteria > Cedecea)
Genes are placed on KEGG's reference pathway by orthology. The organism may not use every step.
Class: Pathway map

## Deoxyribonucleotide biosynthesis, ADP/GDP/CDP/UDP => dATP/dGTP/dCTP/dUTP (module M00053, complete in this genome)
Step 1: ADP => dADP. dADP + Thioredoxin disulfide + H2O <=> Thioredoxin + ADP (R02017, EC 1.17.4.1). Catalysed by ribonucleoside-diphosphate reductase alpha chain: JT31_16965, JT31_19635; ribonucleoside-diphosphate reductase beta chain: JT31_16960, JT31_19630.
Step 2: dADP <=> dATP. ATP + dADP <=> ADP + dATP (R01137, EC 2.7.4.6). Catalysed by nucleoside-diphosphate kinase: JT31_17775.
Step 3: New starting compound: GDP => dGDP. dGDP + Thioredoxin disulfide + H2O <=> GDP + Thioredoxin (R02019, EC 1.17.4.1). Catalysed by ribonucleoside-diphosphate reductase alpha chain: JT31_16965, JT31_19635; ribonucleoside-diphosphate reductase beta chain: JT31_16960, JT31_19630.
Step 4: dGDP <=> dGTP. ATP + dGDP <=> ADP + dGTP (R01857, EC 2.7.4.6). Catalysed by nucleoside-diphosphate kinase: JT31_17775.
Step 5: New starting compound: CDP => dCDP. dCDP + Thioredoxin disulfide + H2O <=> Thioredoxin + CDP (R02024, EC 1.17.4.1). Catalysed by ribonucleoside-diphosphate reductase alpha chain: JT31_16965, JT31_19635; ribonucleoside-diphosphate reductase beta chain: JT31_16960, JT31_19630.
Step 6: dCDP <=> dCTP. ATP + dCDP <=> ADP + dCTP (R02326, EC 2.7.4.6). Catalysed by nucleoside-diphosphate kinase: JT31_17775.
Step 7: New starting compound: UDP <=> dUDP. dUDP + Thioredoxin disulfide + H2O <=> Thioredoxin + UDP (R02018, EC 1.17.4.1). Catalysed by ribonucleoside-diphosphate reductase alpha chain: JT31_16965, JT31_19635; ribonucleoside-diphosphate reductase beta chain: JT31_16960, JT31_19630.
Step 8: dUDP <=> dUTP. ATP + dUDP <=> ADP + dUTP (R02331, EC 2.7.4.6). Catalysed by nucleoside-diphosphate kinase: JT31_17775.

## Pyrimidine deoxyribonucleotide biosynthesis, UDP => dTTP (module M00938, complete in this genome)
Step 1: UDP <=> dUDP. Reaction R02018 (JT31_16965, JT31_19635, JT31_16960, JT31_19630), as in step 7 of module M00053.
Step 2: dUDP <=> dUTP. Reaction R02331 (JT31_17775), as in step 8 of module M00053.
Step 3: dUTP => dUMP. dUTP + H2O <=> dUMP + Diphosphate (R02100, EC 3.6.1.23). Catalysed by dUTP diphosphatase: JT31_12220.
Step 4: dUMP => dTMP. dUMP + 5,10-Methylenetetrahydrofolate <=> Dihydrofolate + dTMP (R02101, EC 2.1.1.45). Catalysed by thymidylate synthase: JT31_16355.
Step 5: dTMP => dTDP. ATP + dTMP <=> ADP + dTDP (R02094, EC 2.7.4.9). Catalysed by dTMP kinase: JT31_04280.
Step 6: dTDP <=> dTTP. ATP + dTDP <=> ADP + dTTP (R02093, EC 2.7.4.6). Catalysed by nucleoside-diphosphate kinase: JT31_17775.

## Guanine ribonucleotide biosynthesis, IMP => GDP,GTP (module M00050, complete in this genome)
Step 1: IMP => Xanthosine 5'-phosphate. IMP + NAD+ + H2O <=> Xanthosine 5'-phosphate + NADH + H+ (R01130, EC 1.1.1.205). Catalysed by IMP dehydrogenase: JT31_17840.
Step 2: Xanthosine 5'-phosphate => GMP. ATP + Xanthosine 5'-phosphate + Ammonia <=> AMP + Diphosphate + GMP (R01230, EC 6.3.5.2). Catalysed by GMP synthase (glutamine-hydrolysing): guaA (JT31_17845). Alternatively: ATP + Xanthosine 5'-phosphate + L-Glutamine + H2O <=> AMP + Diphosphate + GMP + L-Glutamate (R01231, EC 6.3.5.2). Catalysed by GMP synthase (glutamine-hydrolysing): guaA.
Step 3: GMP <=> GDP. ATP + GMP <=> ADP + GDP (R00332, EC 2.7.4.8). Catalysed by guanylate kinase: JT31_12260.
Step 4: GDP <=> GTP. ATP + GDP <=> ADP + GTP (R00330, EC 2.7.4.6). Catalysed by nucleoside-diphosphate kinase: JT31_17775.

## Pyrimidine ribonucleotide biosynthesis, UMP => UDP/UTP,CDP/CTP (module M00052, complete in this genome)
Step 1: UMP <=> UDP. ATP + UMP <=> ADP + UDP (R00158, EC 2.7.4.22). Catalysed by uridylate kinase: JT31_08445.
Step 2: UDP <=> UTP. ATP + UDP <=> ADP + UTP (R00156, EC 2.7.4.6). Catalysed by nucleoside-diphosphate kinase: JT31_17775.
Step 3: UTP => CTP. ATP + UTP + Ammonia <=> ADP + Orthophosphate + CTP (R00571, EC 6.3.4.2). Catalysed by CTP synthase: pyrG (JT31_16565). Alternatively: ATP + UTP + L-Glutamine + H2O <=> ADP + Orthophosphate + CTP + L-Glutamate (R00573, EC 6.3.4.2). Catalysed by CTP synthase: pyrG.
Step 4: CTP <=> CDP. ATP + CDP <=> ADP + CTP (R00570, EC 2.7.4.6). Catalysed by nucleoside-diphosphate kinase: JT31_17775.

## Adenine ribonucleotide biosynthesis, IMP => ADP,ATP (module M00049, complete in this genome)
Step 1: IMP => N6-(1,2-Dicarboxyethyl)-AMP. GTP + IMP + L-Aspartate <=> GDP + Orthophosphate + N6-(1,2-Dicarboxyethyl)-AMP (R01135, EC 6.3.4.4). Catalysed by adenylosuccinate synthase: JT31_10090.
Step 2: N6-(1,2-Dicarboxyethyl)-AMP => AMP. N6-(1,2-Dicarboxyethyl)-AMP <=> Fumarate + AMP (R01083, EC 4.3.2.2). Catalysed by adenylosuccinate lyase: JT31_04055.
Step 3: AMP <=> ADP. ATP + AMP <=> 2 ADP (R00127, EC 2.7.4.3). Catalysed by adenylate kinase: adk (JT31_18220).
Step 4: ADP <=> ATP. ATP + NDP <=> ADP + Nucleoside triphosphate (R00331, EC 2.7.4.6). Catalysed by nucleoside-diphosphate kinase: JT31_17775.

## Adenine ribonucleotide degradation, AMP => Urate (module M00958, partly present)
Step 1: AMP => IMP. Reaction R00181. No gene is listed for this step.
Step 2: IMP => Inosine. IMP + H2O <=> Inosine + Orthophosphate (R01126, EC 3.1.3.5, 3.1.3.-). Catalysed by 5'-nucleotidase: JT31_06395; 5'/3'-nucleotidase: JT31_05895, surE (JT31_16715); 5'-nucleotidase / UDP-sugar diphosphatase: ushA (JT31_18245); GMP/IMP 5'-nucleotidase: JT31_13910.
Step 3: From the substrate of step 1: AMP => Adenosine. AMP + H2O <=> Adenosine + Orthophosphate (R00183, EC 3.1.3.5). Catalysed by 5'-nucleotidase: JT31_06395; 5'/3'-nucleotidase: JT31_05895, surE; 5'-nucleotidase / UDP-sugar diphosphatase: ushA.
Step 4: Adenosine => Inosine. Adenosine + H2O <=> Inosine + Ammonia (R01560, EC 3.5.4.4). Catalysed by adenosine deaminase: JT31_03050; purine-nucleoside/S-methyl-5'-thioadenosine phosphorylase / adenosine deaminase: JT31_17290.
Step 5: Inosine <=> Hypoxanthine. Inosine + Orthophosphate <=> Hypoxanthine + alpha-D-Ribose 1-phosphate (R01863, EC 2.4.2.1). Catalysed by purine-nucleoside phosphorylase: JT31_05460; purine-nucleoside phosphorylase: deoD (JT31_09250), deoD (JT31_20670); purine-nucleoside/S-methyl-5'-thioadenosine phosphorylase / adenosine deaminase: JT31_17290; purine/pyrimidine-nucleoside phosphorylase: JT31_07680.
Step 6: Hypoxanthine => Xanthine. Reaction R01768 or R01769. No gene is listed for this step.
Step 7: Xanthine => Urate. Reaction R02103 or R02107. No gene is listed for this step.

## Guanine ribonucleotide degradation, GMP => Urate (module M00959, partly present)
Step 1: GMP => Guanosine. GMP + H2O <=> Guanosine + Orthophosphate (R01227, EC 3.1.3.5, 3.1.3.-). Catalysed by 5'-nucleotidase: JT31_06395; 5'/3'-nucleotidase: JT31_05895, surE; 5'-nucleotidase / UDP-sugar diphosphatase: ushA; GMP/IMP 5'-nucleotidase: JT31_13910.
Step 2: Guanosine <=> Guanine. Guanosine + Orthophosphate <=> Guanine + alpha-D-Ribose 1-phosphate (R02147, EC 2.4.2.1). Catalysed by purine-nucleoside phosphorylase: JT31_05460; purine-nucleoside phosphorylase: deoD; purine-nucleoside/S-methyl-5'-thioadenosine phosphorylase / adenosine deaminase: JT31_17290; purine/pyrimidine-nucleoside phosphorylase: JT31_07680.
Step 3: Guanine => Xanthine. Reaction R01676. No gene is listed for this step.
Step 4: Xanthine => Urate. Reaction R02103 or R02107. No gene is listed for this step.

## Further reactions
- AMP => Adenine. AMP + H2O <=> Adenine + D-Ribose 5-phosphate (R00182, EC 3.2.2.4). Catalysed by AMP nucleosidase: JT31_20765; pyrimidine/purine-5'-nucleotide nucleosidase: JT31_16490.
- Adenine <=> AMP. AMP + Diphosphate <=> Adenine + 5-Phospho-alpha-D-ribose 1-diphosphate (R00190, EC 2.4.2.7). Catalysed by adenine phosphoribosyltransferase: JT31_18180.
- Adenine => Hypoxanthine. Adenine + H2O <=> Hypoxanthine + Ammonia (R01244, EC 3.5.4.2). Catalysed by adenine deaminase: JT31_09405.
- Hypoxanthine => IMP. IMP + Diphosphate <=> Hypoxanthine + 5-Phospho-alpha-D-ribose 1-diphosphate (R01132, EC 2.4.2.8). Catalysed by hypoxanthine phosphoribosyltransferase: JT31_08620, JT31_13510.
- GMP => IMP. IMP + Ammonia + NADP+ <=> GMP + NADPH + H+ (R01134, EC 1.7.1.7). Catalysed by GMP reductase: JT31_08720.
- dGTP => Deoxyguanosine. dGTP + H2O <=> Deoxyguanosine + Triphosphate (R01856, EC 3.1.5.1). Catalysed by dGTPase: dgt (JT31_08485).
- dGMP => Deoxyguanosine. dGMP + H2O <=> Deoxyguanosine + Orthophosphate (R01968, EC 3.1.3.5, 3.1.3.89). Catalysed by 5'-nucleotidase: JT31_06395; 5'/3'-nucleotidase: JT31_05895, surE; 5'-deoxynucleotidase: JT31_19455; 5'-nucleotidase / UDP-sugar diphosphatase: ushA.
- Deoxyguanosine <=> Guanine. Deoxyguanosine + Orthophosphate <=> Guanine + 2-Deoxy-D-ribose 1-phosphate (R01969, EC 2.4.2.1). Catalysed by purine-nucleoside phosphorylase: JT31_05460; purine-nucleoside phosphorylase: deoD.
- Guanine => GMP. GMP + Diphosphate <=> Guanine + 5-Phospho-alpha-D-ribose 1-diphosphate (R01229, EC 2.4.2.22, 2.4.2.8). Catalysed by hypoxanthine phosphoribosyltransferase: JT31_08620, JT31_13510; xanthine phosphoribosyltransferase: JT31_08110.
- dGMP <=> dGDP. ATP + dGMP <=> ADP + dGDP (R02090, EC 2.7.4.8). Catalysed by guanylate kinase: JT31_12260.
- CMP => Cytosine. CMP + H2O <=> Cytosine + D-Ribose 5-phosphate (R00510, EC 3.2.2.10). Catalysed by pyrimidine/purine-5'-nucleotide nucleosidase: JT31_16490.
- Cytosine => Uracil. Cytosine + H2O <=> Uracil + Ammonia (R00974, EC 3.5.4.1). Catalysed by cytosine/creatinine deaminase: JT31_14050.
- Uracil => UMP. UMP + Diphosphate <=> Uracil + 5-Phospho-alpha-D-ribose 1-diphosphate (R00966, EC 2.4.2.9). Catalysed by uracil phosphoribosyltransferase: upp (JT31_17955).
- UMP => Uridine. UMP + H2O <=> Uridine + Orthophosphate (R00963, EC 3.1.3.5, 3.1.3.-). Catalysed by 5'-nucleotidase: JT31_06395; 5'/3'-nucleotidase: JT31_05895, surE; pyrimidine 5'-nucleotidase: JT31_09300; 5'-nucleotidase / UDP-sugar diphosphatase: ushA.
- Uridine => UMP. ATP + Uridine <=> ADP + UMP (R00964, EC 2.7.1.48). Catalysed by uridine kinase: JT31_20320.
- UMP => Uracil. UMP + H2O <=> Uracil + D-Ribose 5-phosphate (R12955, EC 3.2.2.10). Catalysed by pyrimidine/purine-5'-nucleotide nucleosidase: JT31_16490.
- Uridine => UMP. GTP + Uridine <=> GDP + UMP (R00968, EC 2.7.1.48). Catalysed by uridine kinase: JT31_20320.
- Uridine => Uracil. Uridine + H2O <=> Uracil + D-Ribose (R01080, EC 3.2.2.3, 3.2.2.8). Catalysed by non-specific riboncleoside hydrolase: JT31_09040.
- Uridine <=> Uracil. Uridine + Orthophosphate <=> Uracil + alpha-D-Ribose 1-phosphate (R01876, EC 2.4.2.2, 2.4.2.3). Catalysed by uridine phosphorylase: JT31_11490, JT31_15325; purine/pyrimidine-nucleoside phosphorylase: JT31_07680.
- CMP => Cytidine. CMP + H2O <=> Cytidine + Orthophosphate (R00511, EC 3.1.3.5, 3.1.3.-). Catalysed by 5'-nucleotidase: JT31_06395; 5'/3'-nucleotidase: JT31_05895, surE; pyrimidine 5'-nucleotidase: JT31_09300; 5'-nucleotidase / UDP-sugar diphosphatase: ushA.
- Cytidine => CMP. ATP + Cytidine <=> ADP + CMP (R00513, EC 2.7.1.48). Catalysed by uridine kinase: JT31_20320.
- CMP <=> CDP. ATP + CMP <=> ADP + CDP (R00512, EC 2.7.4.25). Catalysed by CMP/dCMP kinase: cmk (JT31_05180).
- Cytidine => CMP. GTP + Cytidine <=> GDP + CMP (R00517, EC 2.7.1.48). Catalysed by uridine kinase: JT31_20320.
- Cytidine => Uridine. Cytidine + H2O <=> Uridine + Ammonia (R01878, EC 3.5.4.5). Catalysed by cytidine deaminase: JT31_19960.
- Cytidine => Cytosine. Cytidine + H2O <=> Cytosine + D-Ribose (R02137, EC 3.2.2.8). Catalysed by non-specific riboncleoside hydrolase: JT31_09040.
- Cytidine <=> Cytosine. Cytidine + Orthophosphate <=> Cytosine + alpha-D-Ribose 1-phosphate (R02296, EC 2.4.2.2). Catalysed by purine/pyrimidine-nucleoside phosphorylase: JT31_07680.
- dCTP => dCMP. dCTP + H2O <=> dCMP + Diphosphate (R01668, EC 3.6.1.65). Catalysed by (d)CTP diphosphatase: JT31_03780.
- dUMP => dUDP. ATP + dUMP <=> ADP + dUDP (R02098, EC 2.7.4.9). Catalysed by dTMP kinase: JT31_04280.
- dUMP => Deoxyuridine. dUMP + H2O <=> Deoxyuridine + Orthophosphate (R02102, EC 3.1.3.5, 3.1.3.89, 3.1.3.-). Catalysed by 5'-nucleotidase: JT31_06395; 5'/3'-nucleotidase: JT31_05895, surE; 5'-deoxynucleotidase: JT31_19455; pyrimidine 5'-nucleotidase: JT31_09300; 5'-nucleotidase / UDP-sugar diphosphatase: ushA.
- Deoxyuridine => dUMP. ATP + Deoxyuridine <=> ADP + dUMP (R02099, EC 2.7.1.21). Catalysed by thymidine kinase: JT31_22900.
- dCMP => Deoxycytidine. dCMP + H2O <=> Deoxycytidine + Orthophosphate (R01664, EC 3.1.3.5, 3.1.3.89, 3.1.3.-). Catalysed by 5'-nucleotidase: JT31_06395; 5'/3'-nucleotidase: JT31_05895, surE; 5'-deoxynucleotidase: JT31_19455; pyrimidine 5'-nucleotidase: JT31_09300; 5'-nucleotidase / UDP-sugar diphosphatase: ushA.
- dCMP <=> dCDP. ATP + dCMP <=> ADP + dCDP (R01665, EC 2.7.4.25). Catalysed by CMP/dCMP kinase: cmk.
- Deoxycytidine => Deoxyuridine. Deoxycytidine + H2O <=> Deoxyuridine + Ammonia (R02485, EC 3.5.4.5). Catalysed by cytidine deaminase: JT31_19960.
- dCTP => dUTP. dCTP + H2O <=> dUTP + Ammonia (R02325, EC 3.5.4.13). Catalysed by dCTP deaminase: JT31_20325.
- dTMP => Thymidine. dTMP + H2O <=> Thymidine + Orthophosphate (R01569, EC 3.1.3.5, 3.1.3.89, 3.1.3.-). Catalysed by 5'-nucleotidase: JT31_06395; 5'/3'-nucleotidase: JT31_05895, surE; 5'-deoxynucleotidase: JT31_19455; pyrimidine 5'-nucleotidase: JT31_09300; 5'-nucleotidase / UDP-sugar diphosphatase: ushA.
- Thymidine => dTMP. ATP + Thymidine <=> ADP + dTMP (R01567, EC 2.7.1.21). Catalysed by thymidine kinase: JT31_22900.
- dTMP => Thymine. dTMP + H2O <=> Thymine + 2-Deoxy-D-ribose 1-phosphate (R12956, EC 3.2.2.10). Catalysed by pyrimidine/purine-5'-nucleotide nucleosidase: JT31_16490.
- Thymidine <=> Thymine. Thymidine + Orthophosphate <=> Thymine + 2-Deoxy-D-ribose 1-phosphate (R01570, EC 2.4.2.2, 2.4.2.4). Catalysed by thymidine phosphorylase: JT31_09260; purine/pyrimidine-nucleoside phosphorylase: JT31_07680.
- dTTP => dTMP. dTTP + H2O <=> dTMP + Diphosphate (R11323, EC 3.6.1.9, 3.6.1.-). Catalysed by nucleoside triphosphate diphosphatase: mazG (JT31_16560); nucleoside triphosphate pyrophosphatase: JT31_14555.
- Inosine <=> IMP. ATP + Inosine <=> ADP + IMP (R01131, EC 2.7.1.73). Catalysed by inosine kinase: JT31_18230.
- Adenosine <=> Adenine. Adenosine + Orthophosphate <=> Adenine + alpha-D-Ribose 1-phosphate (R01561, EC 2.4.2.1). Catalysed by purine-nucleoside phosphorylase: JT31_05460; purine-nucleoside phosphorylase: deoD; purine-nucleoside/S-methyl-5'-thioadenosine phosphorylase / adenosine deaminase: JT31_17290; purine/pyrimidine-nucleoside phosphorylase: JT31_07680.
- Xanthine => Xanthosine 5'-phosphate. Xanthosine 5'-phosphate + Diphosphate <=> Xanthine + 5-Phospho-alpha-D-ribose 1-diphosphate (R02142, EC 2.4.2.22, 2.4.2.8). Catalysed by hypoxanthine phosphoribosyltransferase: JT31_08620, JT31_13510; xanthine phosphoribosyltransferase: JT31_08110.
- Xanthosine 5'-phosphate => Xanthosine. Xanthosine 5'-phosphate + H2O <=> Xanthosine + Orthophosphate (R02719, EC 3.1.3.5). Catalysed by 5'-nucleotidase: JT31_06395; 5'/3'-nucleotidase: JT31_05895, surE; 5'-nucleotidase / UDP-sugar diphosphatase: ushA.
- Xanthosine <=> Xanthine. Xanthosine + Orthophosphate <=> Xanthine + alpha-D-Ribose 1-phosphate (R02297, EC 2.4.2.1). Catalysed by purine-nucleoside phosphorylase: JT31_05460; purine-nucleoside phosphorylase: deoD; purine/pyrimidine-nucleoside phosphorylase: JT31_07680.
- ATP => AMP. ATP + H2O <=> AMP + Diphosphate (R00087, EC 3.6.1.9). Catalysed by nucleoside triphosphate diphosphatase: mazG.
- ATP => dATP. ATP + Formate <=> dATP + CO2 + H2O (R11634, EC 1.1.98.6). Catalysed by ribonucleoside-triphosphate reductase (formate): JT31_15000.
- GTP => GMP. GTP + H2O <=> GMP + Diphosphate (R00426, EC 3.6.1.9). Catalysed by nucleoside triphosphate diphosphatase: mazG.
- GTP => dGTP. GTP + Formate <=> dGTP + CO2 + H2O (R11633, EC 1.1.98.6). Catalysed by ribonucleoside-triphosphate reductase (formate): JT31_15000.
- UTP => UMP. UTP + H2O <=> UMP + Diphosphate (R00662, EC 3.6.1.9, 3.6.1.-). Catalysed by nucleoside triphosphate diphosphatase: mazG; nucleoside triphosphate pyrophosphatase: JT31_14555; UTP pyrophosphatase: JT31_09785.
- UTP => dUTP. UTP + Formate <=> dUTP + CO2 + H2O (R11635, EC 1.1.98.6). Catalysed by ribonucleoside-triphosphate reductase (formate): JT31_15000.
- CTP => CMP. CTP + H2O <=> CMP + Diphosphate (R00515, EC 3.6.1.65, 3.6.1.9, 3.6.1.-). Catalysed by nucleoside triphosphate diphosphatase: mazG; nucleoside triphosphate pyrophosphatase: JT31_14555; (d)CTP diphosphatase: JT31_03780.
- CTP => dCTP. CTP + Formate <=> dCTP + CO2 + H2O (R11636, EC 1.1.98.6). Catalysed by ribonucleoside-triphosphate reductase (formate): JT31_15000.
- Guanosine <=> GMP. ATP + Guanosine <=> ADP + GMP (R01228, EC 2.7.1.73). Catalysed by inosine kinase: JT31_18230.
- XTP => Xanthosine 5'-phosphate. XTP + H2O <=> Xanthosine 5'-phosphate + Diphosphate (R02720, EC 3.6.1.66). Catalysed by XTP/dITP diphosphohydrolase: JT31_15760.
- dIDP <=> dITP. ATP + dIDP <=> ADP + dITP (R03530, EC 2.7.4.6). Catalysed by nucleoside-diphosphate kinase: JT31_17775.
- dITP => 2'-Deoxyinosine 5'-phosphate. dITP + H2O <=> 2'-Deoxyinosine 5'-phosphate + Diphosphate (R03531, EC 3.6.1.66). Catalysed by XTP/dITP diphosphohydrolase: JT31_15760.
- 2'-Deoxyinosine 5'-phosphate => Deoxyinosine. 2'-Deoxyinosine 5'-phosphate + H2O <=> Deoxyinosine + Orthophosphate (R12958, EC 3.1.3.5, 3.1.3.89). Catalysed by 5'-nucleotidase: JT31_06395; 5'/3'-nucleotidase: JT31_05895, surE; 5'-deoxynucleotidase: JT31_19455; 5'-nucleotidase / UDP-sugar diphosphatase: ushA.
- Deoxyinosine <=> Hypoxanthine. Deoxyinosine + Orthophosphate <=> Hypoxanthine + 2-Deoxy-D-ribose 1-phosphate (R02748, EC 2.4.2.1). Catalysed by purine-nucleoside phosphorylase: JT31_05460; purine-nucleoside phosphorylase: deoD.
- XTP => XDP. XTP + H2O <=> XDP + Orthophosphate (R12589, EC 3.6.1.73). Catalysed by inosine/xanthosine triphosphatase: yjjX (JT31_09200).
- ITP => IDP. ITP + H2O <=> IDP + Orthophosphate (R00719, EC 3.6.1.73). Catalysed by inosine/xanthosine triphosphatase: yjjX.
- IDP <=> ITP. ATP + IDP <=> ADP + ITP (R00722, EC 2.7.4.6). Catalysed by nucleoside-diphosphate kinase: JT31_17775.
- dAMP <=> dADP. ATP + dAMP <=> ADP + dADP (R01547, EC 2.7.4.3). Catalysed by adenylate kinase: adk.
- dAMP => Deoxyadenosine. dAMP + H2O <=> Deoxyadenosine + Orthophosphate (R02088, EC 3.1.3.5, 3.1.3.89). Catalysed by 5'-nucleotidase: JT31_06395; 5'/3'-nucleotidase: JT31_05895, surE; 5'-deoxynucleotidase: JT31_19455; 5'-nucleotidase / UDP-sugar diphosphatase: ushA.
- Deoxyadenosine => Deoxyinosine. Deoxyadenosine + H2O <=> Deoxyinosine + Ammonia (R02556, EC 3.5.4.4). Catalysed by adenosine deaminase: JT31_03050.
- Deoxyadenosine <=> Adenine. Deoxyadenosine + Orthophosphate <=> Adenine + 2-Deoxy-D-ribose 1-phosphate (R02557, EC 2.4.2.1). Catalysed by purine-nucleoside phosphorylase: JT31_05460; purine-nucleoside phosphorylase: deoD.

## Modules complete in this genome
- Adenine ribonucleotide biosynthesis, IMP => ADP,ATP (M00049)
- Guanine ribonucleotide biosynthesis, IMP => GDP,GTP (M00050)
- Pyrimidine ribonucleotide biosynthesis, UMP => UDP/UTP,CDP/CTP (M00052)
- Deoxyribonucleotide biosynthesis, ADP/GDP/CDP/UDP => dATP/dGTP/dCTP/dUTP (M00053)
- Pyrimidine deoxyribonucleotide biosynthesis, UDP => dTTP (M00938)
